AGORA2 Enterococcus faecalis 7330257 1: Galactose metabolism
Organism: Enterococcus faecalis 7330257 1
7 reactions and 11 genes.

reaction | equation | compartment | EC | gene rule | PMID
b-galactosidase | H2O + Lactose => D-Galactose + D-glucose | cytosol | 3.2.1.23 | Q9W_RS06760 | -
Galactokinase | ATP + D-Galactose => ADP + D-galactopyranose 1-phosphate + H+ | cytosol | 2.7.1.6 | Q9W_RS03495 | -
Galactose-1-Phosphate Uridylyltransferase | D-galactopyranose 1-phosphate + H+ + UTP <=> Diphosphate + UDP-D-galactose(2-) | cytosol | 2.7.7.10, 2.7.7.64 | Q9W_RS10460 or Q9W_RS03505 | -
UDPglucose 4-Epimerase | UDPglucose <=> UDP-D-galactose(2-) | cytosol | 5.1.3.2 | Q9W_RS08190 or Q9W_RS03500 or Q9W_RS12760 or Q9W_RS10465 | -
UDPglucose-Hexose-1-Phosphate Uridylyltransferase | D-galactopyranose 1-phosphate + UDPglucose <=> D-Glucose 1-phosphate + UDP-D-galactose(2-) | cytosol | 2.7.7.12 | - | -
UTP-Glucose-1-Phosphate Uridylyltransferase | D-Glucose 1-phosphate + H+ + UTP <=> Diphosphate + UDPglucose | cytosol | 2.7.7.9 | Q9W_RS06490 | -
Tagatose-bisphosphate aldolase | D-Tagatose 1,6-biphosphate <=> Dihydroxyacetone phosphate + Glyceraldehyde 3-phosphate | cytosol | 4.1.2.40 | Q9W_RS06770 or Q9W_RS12495 | -